Phenylalanine, tyrosine and tryptophan biosynthesis - Sphingopyxis sp. EG6
KEGG pathway speg00400
Organism: Sphingopyxis sp. EG6 (Prokaryotes > Bacteria > Alphaproteobacteria > Sphingopyxis)
Derived from the reference map by orthology, which does not show that the pathway is active here.
Only part of this genome's gene assignments is listed here.
Class: Metabolism > Amino acid metabolism

Shikimate pathway, phosphoenolpyruvate + erythrose-4P => chorismate (module M00022, complete in this genome):
(1) Phosphoenolpyruvate + D-Erythrose 4-phosphate => 2-Dehydro-3-deoxy-D-arabino-heptonate 7-phosphate. Phosphoenolpyruvate + D-Erythrose 4-phosphate + H2O <=> 2-Dehydro-3-deoxy-D-arabino-heptonate 7-phosphate + Orthophosphate (R01826, EC 2.5.1.54). Catalysed by 3-deoxy-7-phosphoheptulonate synthase: SPYCW_0500.
(2) 2-Dehydro-3-deoxy-D-arabino-heptonate 7-phosphate => 3-Dehydroquinate. 2-Dehydro-3-deoxy-D-arabino-heptonate 7-phosphate <=> 3-Dehydroquinate + Orthophosphate (R03083, EC 4.2.3.4). Catalysed by 3-dehydroquinate synthase: aroB (SPYCW_2569).
(3) 3-Dehydroquinate <=> 3-Dehydroshikimate. 3-Dehydroquinate <=> 3-Dehydroshikimate + H2O (R03084, EC 4.2.1.10). Catalysed by 3-dehydroquinate dehydratase II: SPYCW_2130.
(4) 3-Dehydroshikimate <=> Shikimate. Shikimate + NADP+ <=> 3-Dehydroshikimate + NADPH + H+ (R02413, EC 1.1.1.25). Catalysed by shikimate dehydrogenase: SPYCW_3239.
(5) Shikimate => Shikimate 3-phosphate. ATP + Shikimate <=> ADP + Shikimate 3-phosphate (R02412, EC 2.7.1.71). Catalysed by shikimate kinase: SPYCW_2568.
(6) Shikimate 3-phosphate <=> 5-O-(1-Carboxyvinyl)-3-phosphoshikimate. Phosphoenolpyruvate + Shikimate 3-phosphate <=> Orthophosphate + 5-O-(1-Carboxyvinyl)-3-phosphoshikimate (R03460, EC 2.5.1.19). Catalysed by 3-phosphoshikimate 1-carboxyvinyltransferase: SPYCW_1028.
(7) 5-O-(1-Carboxyvinyl)-3-phosphoshikimate => Chorismate. 5-O-(1-Carboxyvinyl)-3-phosphoshikimate <=> Chorismate + Orthophosphate (R01714, EC 4.2.3.5). Catalysed by chorismate synthase: SPYCW_0795.

Tryptophan biosynthesis, chorismate => tryptophan (module M00023, complete in this genome):
(1) Chorismate => Anthranilate. Chorismate + Ammonia <=> Anthranilate + Pyruvate + H2O (R00985, EC 4.1.3.27). Catalysed by anthranilate synthase component I: SPYCW_1856; anthranilate synthase component II: SPYCW_1858. Alternatively: Chorismate + L-Glutamine <=> Anthranilate + Pyruvate + L-Glutamate (R00986, EC 4.1.3.27). Catalysed by anthranilate synthase component I: SPYCW_1856; anthranilate synthase component II: SPYCW_1858.
(2) Anthranilate <=> N-(5-Phospho-D-ribosyl)anthranilate. Reaction R01073.
(3) N-(5-Phospho-D-ribosyl)anthranilate <=> 1-(2-Carboxyphenylamino)-1-deoxy-D-ribulose 5-phosphate (R03509, EC 5.3.1.24). Catalysed by phosphoribosylanthranilate isomerase: SPYCW_1559.
(4) 1-(2-Carboxyphenylamino)-1-deoxy-D-ribulose 5-phosphate <=> Indoleglycerol phosphate. 1-(2-Carboxyphenylamino)-1-deoxy-D-ribulose 5-phosphate <=> Indoleglycerol phosphate + CO2 + H2O (R03508, EC 4.1.1.48). Catalysed by indole-3-glycerol phosphate synthase: SPYCW_1860.
(5) Indoleglycerol phosphate <=> L-Tryptophan. L-Serine + Indoleglycerol phosphate <=> L-Tryptophan + D-Glyceraldehyde 3-phosphate + H2O (R02722, EC 4.2.1.20). Catalysed by tryptophan synthase alpha chain: trpA (SPYCW_1561).

Phenylalanine biosynthesis, chorismate => phenylpyruvate => phenylalanine (module M00024, partly present):
(1) Chorismate <=> Prephenate (R01715, EC 5.4.99.5). Catalysed by chorismate mutase: SPYCW_1156.
(2) Prephenate => Phenylpyruvate. Prephenate <=> Phenylpyruvate + H2O + CO2 (R01373, EC 4.2.1.51). Catalysed by prephenate dehydratase: SPYCW_0705.
(3) Phenylpyruvate <=> L-Phenylalanine. L-Phenylalanine + 2-Oxoglutarate <=> Phenylpyruvate + L-Glutamate (R00694, EC 2.6.1.1, 2.6.1.9). Catalysed by aspartate aminotransferase: SPYCW_2762; histidinol-phosphate aminotransferase: SPYCW_3192.

Further reactions:
- Prephenate <=> 3-(4-Hydroxyphenyl)pyruvate. Prephenate + NAD+ <=> 3-(4-Hydroxyphenyl)pyruvate + CO2 + NADH + H+ (R01728, EC 1.3.1.12). Catalysed by cyclohexadieny/prephenate dehydrogenase: SPYCW_3191.
- 3-(4-Hydroxyphenyl)pyruvate <=> L-Tyrosine. L-Tyrosine + 2-Oxoglutarate <=> 3-(4-Hydroxyphenyl)pyruvate + L-Glutamate (R00734, EC 2.6.1.1, 2.6.1.9). Catalysed by aspartate aminotransferase: SPYCW_2762; histidinol-phosphate aminotransferase: SPYCW_3192.
- L-Arogenate => L-Tyrosine. L-Arogenate + NAD+ <=> L-Tyrosine + CO2 + NADH + H+ (R00732, EC 1.3.1.43). Catalysed by cyclohexadieny/prephenate dehydrogenase: SPYCW_3191.
- L-Arogenate => L-Phenylalanine. L-Arogenate <=> L-Phenylalanine + H2O + CO2 (R00691, EC 4.2.1.51). Catalysed by prephenate dehydratase: SPYCW_0705.
- Indoleglycerol phosphate <=> Indole. Indoleglycerol phosphate <=> Indole + D-Glyceraldehyde 3-phosphate (R02340, EC 4.2.1.20). Catalysed by tryptophan synthase alpha chain: trpA.
- Indole => L-Tryptophan. L-Serine + Indole <=> L-Tryptophan + H2O (R00674, EC 4.2.1.20). Catalysed by tryptophan synthase alpha chain: trpA.
- L-Phenylalanine => L-Tyrosine. Tetrahydrobiopterin + L-Phenylalanine + Oxygen <=> Dihydrobiopterin + L-Tyrosine + H2O (R01795, EC 1.14.16.1). Catalysed by phenylalanine-4-hydroxylase: phhA (SPYCW_0313).

Modules complete in this genome:
- Shikimate pathway, phosphoenolpyruvate + erythrose-4P => chorismate (M00022)
- Tryptophan biosynthesis, chorismate => tryptophan (M00023)
